Methane metabolism in Clostridium thermocellum (strain ATCC 27405 / DSM 1237)
Subsystem of Path2Models BMID000000141509, a genome-scale metabolic model of Clostridium thermocellum (strain ATCC 27405 / DSM 1237). It holds 24 reactions and 53 genes.
The model assigns no subsystems; reactions are grouped by the KEGG pathway of their KEGG reaction, so a group may be only a fragment of its pathway. Arrows are two-way because the pipeline did not curate directions.

reaction | equation | compartment | EC | gene rule | PMID
D-fructose-1,6-bisphosphate D-glyceraldehyde-3-phosphate-lyase (glycerone-phosphate-forming) | D-fructofuranose 1,6-bisphosphate(4-) <-> D-glyceraldehyde 3-phosphate + glycerone phosphate | intracellular | 4.1.2.13 | fba [Cthe_0349] or MetaCyc_GIW8_365_MONOMER | -
ATP:D-fructose-6-phosphate 1-phosphotransferase | H(+) + D-fructofuranose 1,6-bisphosphate(4-) + ADP <-> ATP + beta-D-fructofuranose 6-phosphate(2-) | intracellular | 2.7.1.11 | CTHE_RS01815 [Cthe_0347] or pfkA [Cthe_1261] or MetaCyc_GIW8_363_MONOMER or MetaCyc_GIW8_1311_MONOMER | -
D-Fructose-1,6-bisphosphate 1-phosphohydrolase | H2O + D-fructofuranose 1,6-bisphosphate(4-) <-> beta-D-fructofuranose 6-phosphate(2-) + phosphate | intracellular | 3.1.3.11 | CTHE_RS01815 [Cthe_0347] or pfkA [Cthe_1261] | -
3-Phosphoserine:2-oxoglutarate aminotransferase | 2-oxoglutarate + O-phospho-L-serine <-> 3-phospho-hydroxypyruvate + L-glutamate | intracellular | 2.6.1.52 | CTHE_RS01530 [Cthe_0295] or MetaCyc_GIW8_304_MONOMER | -
3-Phospho-D-glycerate:NAD+ 2-oxidoreductase | H(+) + NADH(2-) + 3-phospho-hydroxypyruvate <-> 3-phospho-D-glycerate + NAD(+) | intracellular | 1.1.1.95 | CTHE_RS15825 [Cthe_3035] or MetaCyc_GIW8_3146_MONOMER | -
2-Phospho-D-glycerate 2,3-phosphomutase | 3-phospho-D-glycerate <-> 2-phospho-D-glycerate | intracellular | 5.4.2.1, 5.4.2.4 | gpmI [Cthe_0140] or CTHE_RS03680 [Cthe_0707] or CTHE_RS04890 [Cthe_0946] or CTHE_RS06705 [Cthe_1292] or CTHE_RS07440 [Cthe_1435] or CTHE_RS12755 [Cthe_2449] or MetaCyc_GIW8_734_MONOMER or MetaCyc_GIW8_1491_MONOMER or MetaCyc_GIW8_2527_MONOMER or MetaCyc_GIW8_142_MONOMER or MetaCyc_GIW8_979_MONOMER or MetaCyc_GIW8_1342_MONOMER | -
2-phospho-D-glycerate hydro-lyase (phosphoenolpyruvate-forming) | H2O + phosphoenolpyruvate <-> 2-phospho-D-glycerate | intracellular | 4.2.1.11 | eno [Cthe_0143] or MetaCyc_GIW8_145_MONOMER | -
(S)-malate:NAD+ oxidoreductase | H(+) + NADH(2-) + oxaloacetate <-> NAD(+) + (S)-malate | intracellular | 1.1.1.299, 1.1.1.37, 1.1.1.38 | MetaCyc_GIW8_361_MONOMER | -
Formate:NAD+ oxidoreductase | formate + NAD(+) <-> NADH(2-) + CO(2) | intracellular | 1.2.1.2 | - | -
pyruvate:ferredoxin 2-oxidoreductase (CoA-acetylating) | H(+) + CO(2) + reduced ferredoxin + acetyl-CoA(4-) <-> CoA + oxidized ferredoxin + pyruvate | intracellular | 1.2.7.-, 1.2.7.1 | CTHE_RS12460 [Cthe_2390] or CTHE_RS12465 [Cthe_2391] or porA [Cthe_2392] or CTHE_RS12475 [Cthe_2393] or CTHE_RS14565 [Cthe_2794] or CTHE_RS14570 [Cthe_2795] or CTHE_RS14575 [Cthe_2796] or nifJ [Cthe_3120] or pflB [Cthe_0505] or MetaCyc_GIW8_2896_MONOMER or MetaCyc_GIW8_2467_MONOMER or MetaCyc_GIW8_2468_MONOMER or MetaCyc_GIW8_2469_MONOMER or MetaCyc_GIW8_2895_MONOMER or MetaCyc_GIW8_2897_MONOMER | -
carbon-monoxide,water:ferredoxin oxidoreductase | CO(2) + reduced ferredoxin <-> oxidized ferredoxin + H2O + carbon monoxide(1+) | intracellular | 1.2.7.4 | CTHE_RS01035 [Cthe_0199] or cooS [Cthe_2801] | -
carbon monoxide dehydrogenase/acetyl-CoA synthase (CODH/ACS) | H(+) + acetyl-CoA(4-) + 5,6,7,8-tetrahydromethanopterin(3-) <-> CoA + 5-methyl-5,6,7,8-tetrahydromethanopterin + carbon monoxide(1+) | intracellular | 1.2.7.4, 1.2.99.2, 2.1.1.245, 2.3.1.-, 2.3.1.169 | CTHE_RS01035 [Cthe_0199] or cooS [Cthe_2801] | -
ATP:pyruvate,water phosphotransferase | H2O + pyruvate + ATP <-> 2 H(+) + AMP + phosphoenolpyruvate + phosphate | intracellular | 2.7.9.2 | MetaCyc_GIW8_1303_MONOMER | -
phosphate:oxaloacetate carboxy-lyase (adding phosphate;phosphoenolpyruvate-forming) | H(+) + oxaloacetate + phosphate <-> CO(2) + H2O + phosphoenolpyruvate | intracellular | 4.1.1.31 | CTHE_RS14985 [Cthe_2874] | -
acetyl-CoA:phosphate acetyltransferase | CoA + acetyl phosphate(2-) <-> acetyl-CoA(4-) + phosphate | intracellular | 2.3.1.8 | pta [Cthe_1029] or MetaCyc_GIW8_1065_MONOMER | -
Acetate:CoA ligase (AMP-forming) | diphosphate(3-) + AMP + acetyl-CoA(4-) <-> CoA + acetate + ATP | intracellular | 6.2.1.1 | CTHE_RS02860 [Cthe_0551] or MetaCyc_GIW8_569_MONOMER | -
ATP:acetate phosphotransferase | acetyl phosphate(2-) + ADP <-> acetate + ATP | intracellular | 2.7.2.1, 2.7.2.15 | CTHE_RS05320 [Cthe_1028] or MetaCyc_GIW8_1064_MONOMER | -
O-phospho-L-serine phosphohydrolase | H2O + O-phospho-L-serine <-> L-serine + phosphate | intracellular | 3.1.3.2, 3.1.3.26, 3.1.3.3, 3.1.3.8 | - | -
5,10-Methylenetetrahydrofolate:glycine hydroxymethyltransferase | (6R)-5,10-methylenetetrahydrofolate + H2O + glycine <-> L-serine + (6S)-5,6,7,8-tetrahydrofolate | intracellular | 2.1.2.1 | glyA [Cthe_1058] or MetaCyc_GIW8_1099_MONOMER | -
5,10-methylenetetrahydromethanopterin:glycine hydroxymethyltransferase | H2O + glycine + 5,10-methylenetetrahydromethanopterin(3-) <-> L-serine + 5,6,7,8-tetrahydromethanopterin(3-) | intracellular | 2.1.2.-, 2.1.2.1 | glyA [Cthe_1058] | -
L-Serine:glyoxylate aminotransferase | L-serine + glyoxylate <-> glycine + 3-hydroxypyruvate | intracellular | 2.6.1.45 | glyA [Cthe_1058] | -
Trimethylamine methyltransferase | methyl-CoM(1-) + dimethylaminium <-> trimethylamine + coenzyme M | intracellular | 2.1.1.247, 2.1.1.250 | CTHE_RS14525 [Cthe_2786] | -
monomethylamine:5-hydroxybenzimidazolylcobamide Co-methyltransferase | NH4(+) + methyl-CoM(1-) <-> methylammonium + coenzyme M | intracellular | 2.1.1.247, 2.1.1.248 | CTHE_RS14525 [Cthe_2786] | -
dimethylamine:5-hydroxybenzimidazolylcobamide Co-methyltransferase | coenzyme M + dimethylaminium <-> methylammonium + methyl-CoM(1-) | intracellular | 2.1.1.247, 2.1.1.249 | CTHE_RS14525 [Cthe_2786] | -

Genes: fba, MetaCyc_GIW8_365_MONOMER, eno, MetaCyc_GIW8_145_MONOMER, gpmI, CTHE_RS03680, CTHE_RS04890, CTHE_RS06705, CTHE_RS07440, CTHE_RS12755, MetaCyc_GIW8_734_MONOMER, MetaCyc_GIW8_1491_MONOMER, MetaCyc_GIW8_2527_MONOMER, MetaCyc_GIW8_142_MONOMER, MetaCyc_GIW8_979_MONOMER, MetaCyc_GIW8_1342_MONOMER, CTHE_RS01815, pfkA, MetaCyc_GIW8_363_MONOMER, MetaCyc_GIW8_1311_MONOMER, CTHE_RS12460, CTHE_RS12465, porA, CTHE_RS12475, CTHE_RS14565, CTHE_RS14570, CTHE_RS14575, nifJ, pflB, MetaCyc_GIW8_2896_MONOMER, MetaCyc_GIW8_2467_MONOMER, MetaCyc_GIW8_2468_MONOMER, MetaCyc_GIW8_2469_MONOMER, MetaCyc_GIW8_2895_MONOMER, MetaCyc_GIW8_2897_MONOMER, CTHE_RS02860, MetaCyc_GIW8_569_MONOMER, CTHE_RS15825, MetaCyc_GIW8_3146_MONOMER, CTHE_RS01530, MetaCyc_GIW8_304_MONOMER, glyA, MetaCyc_GIW8_1099_MONOMER, pta, MetaCyc_GIW8_1065_MONOMER, CTHE_RS05320, MetaCyc_GIW8_1064_MONOMER, CTHE_RS01035, cooS, CTHE_RS14525, CTHE_RS14985, MetaCyc_GIW8_1303_MONOMER, MetaCyc_GIW8_361_MONOMER